156978.6 (emmamglass/ProbioticsAndWomensHealth): Pantothenate and CoA biosynthesis
Organism: Corynebacterium imitans
14 reactions and 11 genes.
The model file names no subsystems; reactions are grouped by the subsystem or pathway that their identifiers have in BiGG, VMH, KEGG or MetaCyc, so a group may be only a fragment of its pathway.
The model names genes by KEGG entries, such as cii:CIMIT_02665. These are probably homologs, not this organism's own genes.

1. CoA:apo-[acyl-carrier-protein] pantetheinephosphotransferase, EC 2.7.8.-, 2.7.8.7
   apo-ACP + CoA <=> Adenosine 3-5-bisphosphate + ACP  (cytosol)
   Genes: cii:CIMIT_02665

2. Acetolactate Synthase, EC 2.2.1.6
   2 Pyruvate + H+ => ALCTT + CO2  (cytosol)
   Genes: cii:CIMIT_05270 or cii:CIMIT_05275

3. 2,3-Dihydroxy-3-Methylbutanoate:Nadp+ Oxidoreductase (Isomerizing), EC 1.1.1.86
   NADPH + H+ + ALCTT <=> NADP + 2,3-Dihydroxy-isovalerate  (cytosol)
   Genes: cii:CIMIT_05280

4. 2,3-Dihydroxy-3-methylbutanoate hydro-lyase, EC 4.2.1.9
   2,3-Dihydroxy-isovalerate => H2O + 3-Methyl-2-oxobutanoate  (cytosol)
   Genes: cii:CIMIT_05250

5. 3-CH3-2-OXOBUTANOATE-OH-CH3-XFER-RXN, EC 2.1.2.11
   H2O + 3-Methyl-2-oxobutanoate + 5-10-Methylenetetrahydrofolate <=> Tetrahydrofolate + 2-Dehydropantoate  (cytosol)
   Genes: cii:CIMIT_10590

6. (R)-Pantoate:NADP+ 2-oxidoreductase, EC 1.1.1.169
   NADP + Pantoate <=> 2-Dehydropantoate + NADPH + H+  (cytosol)
   Genes: cii:CIMIT_08460

7. ATP:pantothenate 4'-phosphotransferase, EC 2.7.1.33, 2.7.1.34
   Pantetheine + ATP <=> Phosphopantetheine + ADP + H+  (cytosol)
   Genes: cii:CIMIT_03980

8. Pantetheine-Phosphate Adenylyltransferase, EC 2.7.7.3
   Phosphopantetheine + ATP => Dephospho-CoA + PPi  (cytosol)
   Genes: cii:CIMIT_05485

9. Dephospho-Coa Kinase, EC 2.7.1.24
   ATP + Dephospho-CoA => ADP + CoA + H+  (cytosol)
   Genes: cii:CIMIT_05820

10. ATP:pantothenate 4'-phosphotransferase, EC 2.7.1.33
   N-Pantothenoylcysteine + ATP <=> (R)-4'-Phosphopantothenoyl-L-cysteine + ADP + H+  (cytosol)
   Genes: cii:CIMIT_03980

11. N-[(R)-4'-Phosphopantothenoyl]-L-cysteine carboxy-lyase, EC 4.1.1.36
   (R)-4'-Phosphopantothenoyl-L-cysteine + H+ => CO2 + Phosphopantetheine  (cytosol)
   Genes: cii:CIMIT_06770

12. ATP:pantothenate 4-phosphotransferase
   H2O [cytosol] + ATP [cytosol] + PAN [extracellular] => ADP [cytosol] + Phosphate [cytosol] + H+ [cytosol] + PAN [cytosol]

13. ATP:pantothenate 4'-phosphotransferase, EC 2.7.1.33
   ATP + PAN <=> 4-phosphopantothenate + ADP + H+  (cytosol)
   Genes: cii:CIMIT_03980

14. (R)-4'-Phosphopantothenate:L-Cysteine Ligase, EC 6.3.2.5
   4-phosphopantothenate + CTP + L-Cysteine => PPi + CMP + 2 H+ + (R)-4'-Phosphopantothenoyl-L-cysteine  (cytosol)
   Genes: cii:CIMIT_06770